One subsystem of 1639.993 (emmamglass/PATHGENN), a genome-scale metabolic model of Listeria monocytogenes: 5 reactions and 10 genes.
The model file names no subsystems; reactions are grouped by the subsystem or pathway that their identifiers have in BiGG, VMH, KEGG or MetaCyc, so a group may be only a fragment of its pathway.
Identifiers like lmo:lmo2544 are KEGG genes, often of other species, which seem to stand in for this genome's matching genes.

- Floxuridine + ATP <-> 5-Fluorodeoxyuridine monophosphate + ADP + H+ in the cytosol. ATP:5-fluorodeoxyuridine 5'-phosphotransferase (EC 2.7.1.21), encoded by lmo:lmo2544.
- 6-Thioinosine 5'-monophosphate + H2O + NAD <-> 6-Thioxanthine 5'-monophosphate + NADH + H+ in the cytosol. 6-thioinosine 5'-monophosphate:NAD+ oxidoreductase (EC 1.1.1.205), encoded by lmo:lmo2758 or halp:DOS48_04445 or mif:Metin_1180 or lmt:LMRG_02381.
- H2O + ATP + L-Glutamine + 6-Thioxanthine 5'-monophosphate <-> 6-Thioguanosine monophosphate + PPi + AMP + L-Glutamate + 3 H+ in the cytosol. 6-Thioxanthine 5'-Monophosphate:L-Glutamine Amido-Ligase (Amp-Forming) (EC 6.3.5.2), encoded by lmt:LMRG_00558 or lpp:lpp2859.
- 5-Fluorouridine + ATP <-> 5-Fluorouridine monophosphate + ADP + H+ in the cytosol. ATP:5-fluorouridine 5'-phosphotransferase (EC 2.7.1.48), encoded by lmt:LMRG_01473.
- 5'-Deoxy-5-fluorocytidine + H2O + H+ <-> Doxifluridine + NH3 in the cytosol. 5'-deoxy-5-fluorocytidine aminohydrolase (EC 3.5.4.5), encoded by lmo:lmo1463 or sagp:V193_04415.

Genes: lmo:lmo2544, lmo:lmo2758, halp:DOS48_04445, mif:Metin_1180, lmt:LMRG_02381, lmt:LMRG_01473, lmo:lmo1463, sagp:V193_04415, lmt:LMRG_00558, lpp:lpp2859

Subsystem: Drug metabolism - other enzymes